Gut microbiome atlas model msp_0362: Vitamin B6 metabolism
Organism: Clostridium saudiense (metagenomic species pangenome msp_0362)
6 reactions.
The model file names no subsystems; reactions are grouped by the subsystem or pathway that their identifiers have in BiGG, VMH, KEGG or MetaCyc, so a group may be only a fragment of its pathway.

- ATP + Pyridoxal -> ADP + Pyridoxal phosphate in the cytosol. ATP:pyridoxal 5'-phosphotransferase (EC 2.7.1.35), no gene assigned.
- ATP + Pyridoxol -> ADP + Pyridoxine phosphate in the cytosol. ATP:pyridoxal 5'-phosphotransferase (EC 2.7.1.35), no gene assigned.
- ATP + PM -> ADP + Pyridoxamine phosphate in the cytosol. ATP:pyridoxal 5'-phosphotransferase (EC 2.7.1.35), no gene assigned.
- 2-Oxoglutarate + 4-(Phosphonooxy)-threonine <-> L-Glutamate + 2-Oxo-3-hydroxy-4-phosphobutanoate in the cytosol. O-Phospho-4-hydroxy-L-threonine:2-oxoglutarate aminotransferase (EC 2.6.1.52), no gene assigned.
- H2O + 4-(Phosphonooxy)-threonine -> Phosphate + H+ + 4-Hydroxy-L-threonine in the cytosol. O-Phospho-4-hydroxy-L-threonine phospho-lyase (adding water) (EC 4.2.3.1), no gene assigned.
- 1-deoxy-D-xylulose5-phosphate + 3-Amino-2-oxopropyl phosphate -> 2 H2O + Phosphate + 2 H+ + Pyridoxine phosphate in the cytosol. pyridoxine 5'-phosphate synthase (EC 2.6.99.2), no gene assigned.